Glyoxylate and dicarboxylate metabolism in an organism or community that the file does not name
Subsystem of Rhodobacter_CACIA_14H1_SEED_model (rtsantos3/RiceMM), a genome-scale metabolic model of an organism or community that the file does not name. It holds 13 reactions and 18 genes.
The model file names no subsystems; reactions are grouped by the subsystem or pathway that their identifiers have in BiGG, VMH, KEGG or MetaCyc, so a group may be only a fragment of its pathway.

- NAD + Formate → CO2 + NADH in the cytosol_0. Formate:NAD+ oxidoreductase (EC 1.17.1.9, 1.2.1.2), encoded by kb|g.220339.CDS.827.
- NADP + (R)-3-Hydroxybutanoyl-CoA ⇌ H+ + Acetoacetyl-CoA + NADPH in the cytosol_0. 3 Hydroxybutanoyl CoA NADP plus oxidoreductase (EC 1.1.1.36), encoded by kb|g.220339.CDS.3059.
- NAD + Glycerate ⇌ Tartronate semialdehyde + H+ + NADH in the cytosol_0. Glycerate NAD plus oxidoreductase (EC 1.1.1.60), encoded by kb|g.220339.CDS.3228.
- NADP + Glycerate ⇌ Tartronate semialdehyde + H+ + NADPH in the cytosol_0. Glycerate NADP plus oxidoreductase (EC 1.1.1.60), encoded by kb|g.220339.CDS.3228.
- Hydroxypyruvate ⇌ Tartronate semialdehyde in the cytosol_0. Hydroxypyruvate ketol-isomerase (EC 5.3.1.22), encoded by kb|g.220339.CDS.1755 or kb|g.220339.CDS.3012.
- 4-Hydroxy-2-oxoglutarate ⇌ Pyruvate + Glyoxalate in the cytosol_0. 4-Hydroxy-2-oxoglutarate glyoxylate-lyase (EC 4.1.3.16, 4.1.3.42), encoded by kb|g.220339.CDS.2853 and kb|g.220339.CDS.2853.
- NAD + Glycolate ⇌ H+ + Glyoxalate + NADH in the cytosol_0. Glycolate:NAD+ oxidoreductase (EC 1.1.1.26, 1.1.1.29, 1.1.99.14), encoded by kb|g.220339.CDS.492 and (kb|g.220339.CDS.1753 or kb|g.220339.CDS.492).
- NADP + Glycolate ⇌ H+ + Glyoxalate + NADPH in the cytosol_0. Glycolate:NADP+ oxidoreductase (EC 1.1.1.26, 1.1.1.79), encoded by kb|g.220339.CDS.492 and (kb|g.220339.CDS.1753 or kb|g.220339.CDS.492).
- Malyl-CoA ⇌ Glyoxalate + Acetyl-CoA in the cytosol_0. (3S)-3-Carboxy-3-hydroxypropanoyl-CoA glyoxylate-lyase (EC 4.1.3.24), encoded by kb|g.220339.CDS.3818 or kb|g.220339.CDS.3667 or kb|g.220339.CDS.3817.
- 2 H2O2 → 2 H2O + O2 in the cytosol_0. hydrogen-peroxide:hydrogen-peroxide oxidoreductase (EC 1.11.1.21, 1.11.1.6), encoded by kb|g.220339.CDS.2130 or kb|g.220339.CDS.521.
- H2O + 2-Phosphoglycolate → H+ + Phosphate + Glycolate in the cytosol_0. 2-Phosphoglycolate phosphohydrolase (EC 3.1.3.18), encoded by kb|g.220339.CDS.1631 or kb|g.220339.CDS.300 or kb|g.220339.CDS.99.
- O2 + Glycolate → Glyoxalate + H2O2 in the cytosol_0. (S)-2-Hydroxy-acid:oxygen 2-oxidoreductase (EC 1.1.3.15), encoded by unknown gene and kb|g.220339.CDS.2268.
- (R)-3-Hydroxybutanoyl-CoA ⇌ Crotonyl-CoA + H2O in the cytosol_0. (3R)-3-Hydroxybutanoyl-CoA hydro-lyase (EC 4.2.1.55), encoded by kb|g.220339.CDS.3748.